One subsystem of Eubacterium ventriosum ATCC 27560 (cgj-tang/MAMBO_MCMC_run), a genome-scale metabolic model of Eubacterium ventriosum ATCC 27560: 158 reactions and 15 genes.
The model file names no subsystems; reactions are grouped by the subsystem or pathway that their identifiers have in BiGG, VMH, KEGG or MetaCyc, so a group may be only a fragment of its pathway.

reaction | equation | compartment | EC | gene rule | PMID
14-methyl-hexa-decanoyl-ACP[acyl-carrier-protein] transferase | 14-methyl-hexa-decanoyl-ACP + CoA <-> acyl carrier protein + fa12coa,Anteiso-C17:0 CoA Anteisoheptadecanoyl-CoA | cytosol | 2.3.1.180 | 0000000.0.peg.880 | -
2-methylbutanoyl-CoA[acyl-carrier-protein] transferase | 2-methylbutanoyl-CoA(4-) + acyl carrier protein <-> 2-methylbutanoyl-ACP,2-methylbutyryl-ACP + CoA | cytosol | 2.3.1.180 | 0000000.0.peg.880 | -
12-methyl-tetra-decanoyl-ACP[acyl-carrier-protein] transferase | 12-methyl-tetra-decanoyl-ACP + CoA <-> acyl carrier protein + fa4coa,Anteiso-C15:0 CoA Anteisopentadecanoyl-CoA | cytosol | 2.3.1.180 | 0000000.0.peg.880 | -
2-methylpropionyl-CoA[acyl-carrier-protein] transferase | acyl carrier protein + isobutyryl-CoA(4-) <-> 2-methylpropionyl-ACP,isobutyryl-ACP + CoA | cytosol | 2.3.1.180 | 0000000.0.peg.880 | -
14-methyl-pentadecanoyl-ACP[acyl-carrier-protein] transferase | 14-methyl-pentadecanoyl-ACP + CoA <-> acyl carrier protein + fa6coa,Iso-C16:0 CoA Isohexadecanoyl-CoA | cytosol | 2.3.1.180 | 0000000.0.peg.880 | -
15-methyl-hexa-decanoyl-ACP[acyl-carrier-protein] transferase | 15-methyl-hexa-decanoyl-ACP + CoA <-> acyl carrier protein + fa11coa, Iso-C17:0 CoA Isoheptadecanoyl-CoA | cytosol | 2.3.1.180 | 0000000.0.peg.880 | -
13-methyl-tetra-decanoyl-ACP[acyl-carrier-protein] transferase | 13-methyl-tetra-decanoyl-ACP + CoA <-> acyl carrier protein + fa3coa,Iso-C15:0 CoA Isopentadecanoyl-CoA | cytosol | 2.3.1.180 | 0000000.0.peg.880 | -
12-methyl-tridecanoyl-ACP[acyl-carrier-protein] transferase | 12-methyl-tridecanoyl-ACP + CoA <-> acyl carrier protein + fa1coa,Iso-C14:0 CoA Isotetradecanoyl-CoA | cytosol | 2.3.1.180 | 0000000.0.peg.880 | -
3-methylbutanoyl-CoA[acyl-carrier-protein] transferase | acyl carrier protein + Isovaleryl-CoA <-> 3-methylbutanoyl-ACP,isovaleryl-ACP + CoA | cytosol | 2.3.1.180 | 0000000.0.peg.880 | -
hexadecanoyl-ACP[acyl-carrier-protein] transferase | CoA + Palmitoyl-ACP (n-C16:0ACP) <-> acyl carrier protein + Palmitoyl-CoA (n-C16:0CoA) | cytosol | 2.3.1.180 | 0000000.0.peg.880 | -
stearyl-ACP[acyl-carrier-protein] transferase | CoA + Octadecanoyl-ACP (n-C18:0ACP) <-> acyl carrier protein + Stearoyl-CoA (n-C18:0CoA) | cytosol | 2.3.1.180 | 0000000.0.peg.880 | -
tetradecanoyl-ACP[acyl-carrier-protein] transferase | CoA + Myristoyl-ACP (n-C14:0ACP) <-> acyl carrier protein + Tetradecanoyl-CoA (n-C14:0CoA) | cytosol | 2.3.1.180 | 0000000.0.peg.880 | -
myristoyl-1-acylglycerol-3-phosphate O-acyltransferase | 1-tetradecanoyl-sn-glycerol 3-phosphate + Tetradecanoyl-CoA (n-C14:0CoA) -> CoA + 1,2-ditetradecanoyl-sn-glycerol 3-phosphate | cytosol | 2.3.1.51 | 0000000.0.peg.152 | -
CDP-diacylglycerol synthetase (n-C14:0) | CTP + H+ + 1,2-ditetradecanoyl-sn-glycerol 3-phosphate -> CDP-1,2-ditetradecanoylglycerol + Diphosphate | cytosol | 2.7.7.41 | 0000000.0.peg.2487 | -
Phosphatidylglycerol synthase (n-C14:0) | CDP-1,2-ditetradecanoylglycerol + Glycerol 3-phosphate -> CMP + H+ + Phosphatidylglycerophosphate (ditetradecanoyl, n-C14:0) | cytosol | 2.7.8.5 | (0000000.0.peg.1895 and 0000000.0.peg.735) or 0000000.0.peg.2120 | -
phosphatidylglycerol phosphate phosphatase (n-C14:0) | H2O + Phosphatidylglycerophosphate (ditetradecanoyl, n-C14:0) -> Phosphatidylglycerol (ditetradecanoyl, n-C14:0) + phosphate | cytosol | 3.1.3.27 | 0000000.0.peg.2437 | -
myristoyl-cardiolipin synthase | 2 Phosphatidylglycerol (ditetradecanoyl, n-C14:0) <-> cardiolipin (tetratetradecanoyl, n-C14:0) + Glycerol | cytosol | 2.7.8.- | 0000000.0.peg.1826 or 0000000.0.peg.728 | -
palmitoyl-cardiolipin synthase | 2 Phosphatidylglycerol (dihexadecanoyl, n-C16:0) <-> cardiolipin (tetrahexadecanoyl, n-C16:0) + Glycerol | cytosol | 2.7.8.- | 0000000.0.peg.1826 or 0000000.0.peg.728 | -
stearoyl-cardiolipin synthase | 2 Phosphatidylglycerol (dioctadecanoyl, n-C18:0) <-> cardiolipin (tetraoctadecanoyl, n-C18:0) + Glycerol | cytosol | 2.7.8.- | 0000000.0.peg.1826 or 0000000.0.peg.728 | -
anteisopentadecanoyl-cardiolipin synthase | 2 Phosphatidylglycerol (12-methyl-tetradecanoyl, anteiso-C15) <-> cardiolipin (12-methyl-tetradecanoyl, anteiso-C15) + Glycerol | cytosol | 2.7.8.- | 0000000.0.peg.1826 or 0000000.0.peg.728 | -
anteisoheptadecanoyl-cardiolipin synthase | 2 Phosphatidylglycerol (14-methyl-hexadecanoyl, anteiso-C17) <-> cardiolipin (14-methyl-hexadecanoyl, anteiso-C17) + Glycerol | cytosol | 2.7.8.- | 0000000.0.peg.1826 or 0000000.0.peg.728 | -
isotetradecanoyl-cardiolipin synthase | 2 Phosphatidylglycerol (12-methyltridecanoyl, iso-C14) <-> cardiolipin (12-methyl-tridecanoyl, iso-C14) + Glycerol | cytosol | 2.7.8.- | 0000000.0.peg.1826 or 0000000.0.peg.728 | -
isopentadecanoyl-cardiolipin synthase | 2 Phosphatidylglycerol (13-methyltetradecanoyl, iso-C15) <-> cardiolipin (13-methyl-tetradecanoyl, iso-C15) + Glycerol | cytosol | 2.7.8.- | 0000000.0.peg.1826 or 0000000.0.peg.728 | -
isohexadecanoyl-cardiolipin synthase | 2 Phosphatidylglycerol (14-methylpentadecanoyl, iso-C16) <-> cardiolipin (14-methyl-pentadecanoyl, iso-C16) + Glycerol | cytosol | 2.7.8.- | 0000000.0.peg.1826 or 0000000.0.peg.728 | -
isoheptadecanoyl-cardiolipin synthase | 2 Phosphatidylglycerol (15-methyl-hexadecanoyl, iso-C17) <-> cardiolipin (15-methyl-hexadecanoyl, iso-C17) + Glycerol | cytosol | 2.7.8.- | 0000000.0.peg.1826 or 0000000.0.peg.728 | -
Phosphatidylserine syntase (n-C14:0) | CDP-1,2-ditetradecanoylglycerol + L-serine -> CMP + H+ + phosphatidylserine (ditetradecanoyl, n-C14:0) | cytosol | 2.7.8.8 | 0000000.0.peg.227 | -
Phosphatidylserine decarboxylase (n-C14:0) | H+ + phosphatidylserine (ditetradecanoyl, n-C14:0) -> CO2 + phosphatidylethanolamine (ditetradecanoyl, n-C14:0) | cytosol | 4.1.1.65 | 0000000.0.peg.226 | -
stearoyl-1-acylglycerol-3-phosphate O-acyltransferase | 1-octadecanoyl-sn-glycerol 3-phosphate + Stearoyl-CoA (n-C18:0CoA) -> CoA + 1,2-dioctadecanoyl-sn-glycerol 3-phosphate | cytosol | 2.3.1.51 | 0000000.0.peg.152 | -
CDP-diacylglycerol synthetase (n-C18:0) | CTP + H+ + 1,2-dioctadecanoyl-sn-glycerol 3-phosphate -> CDP-1,2-dioctadecanoylglycerol + Diphosphate | cytosol | 2.7.7.41 | 0000000.0.peg.2487 | -
Phosphatidylglycerol synthase (n-C18:0) | CDP-1,2-dioctadecanoylglycerol + Glycerol 3-phosphate -> CMP + H+ + Phosphatidylglycerophosphate (dioctadecanoyl, n-C18:0) | cytosol | 2.7.8.5 | (0000000.0.peg.1895 and 0000000.0.peg.735) or 0000000.0.peg.2120 | -
phosphatidylglycerol phosphate phosphatase (n-C18:0) | H2O + Phosphatidylglycerophosphate (dioctadecanoyl, n-C18:0) -> Phosphatidylglycerol (dioctadecanoyl, n-C18:0) + phosphate | cytosol | 3.1.3.27 | 0000000.0.peg.2437 | -
Phosphatidylserine syntase (n-C18:0) | CDP-1,2-dioctadecanoylglycerol + L-serine -> CMP + H+ + phosphatidylserine (dioctadecanoyl, n-C18:0) | cytosol | 2.7.8.8 | 0000000.0.peg.227 | -
Phosphatidylserine decarboxylase (n-C18:0) | H+ + phosphatidylserine (dioctadecanoyl, n-C18:0) -> CO2 + phosphatidylethanolamine (dioctadecanoyl, n-C18:0) | cytosol | 4.1.1.65 | 0000000.0.peg.226 | -
palmitoyl-1-acylglycerol-3-phosphate O-acyltransferase | 1-hexadecanoyl-sn-glycerol 3-phosphate + Palmitoyl-CoA (n-C16:0CoA) -> CoA + 1,2-dihexadecanoyl-sn-glycerol 3-phosphate | cytosol | 2.3.1.51 | 0000000.0.peg.152 | -
CDP-diacylglycerol synthetase (n-C16:0) | CTP + H+ + 1,2-dihexadecanoyl-sn-glycerol 3-phosphate -> CDP-1,2-dihexadecanoylglycerol + Diphosphate | cytosol | 2.7.7.41 | 0000000.0.peg.2487 | -
Phosphatidylglycerol synthase (n-C16:0) | CDP-1,2-dihexadecanoylglycerol + Glycerol 3-phosphate -> CMP + H+ + Phosphatidylglycerophosphate (dihexadecanoyl, n-C16:0) | cytosol | 2.7.8.5 | (0000000.0.peg.1895 and 0000000.0.peg.735) or 0000000.0.peg.2120 | -
phosphatidylglycerol phosphate phosphatase (n-C16:0) | H2O + Phosphatidylglycerophosphate (dihexadecanoyl, n-C16:0) -> Phosphatidylglycerol (dihexadecanoyl, n-C16:0) + phosphate | cytosol | 3.1.3.27 | 0000000.0.peg.2437 | -
Phosphatidylserine syntase (n-C16:0) | CDP-1,2-dihexadecanoylglycerol + L-serine -> CMP + H+ + phosphatidylserine (dihexadecanoyl, n-C16:0) | cytosol | 2.7.8.8 | 0000000.0.peg.227 | -
Phosphatidylserine decarboxylase (n-C16:0) | H+ + phosphatidylserine (dihexadecanoyl, n-C16:0) -> CO2 + phosphatidylethanolamine (dihexadecanoyl, n-C16:0) | cytosol | 4.1.1.65 | 0000000.0.peg.226 | -
isotetradecanoyl-1-acylglycerol-3-phosphate O-acyltransferase | 1-isotetradecanoyl-sn-glycerol 3-phosphate (12-methyl-tridecanoyl, iso-C14) + fa1coa,Iso-C14:0 CoA Isotetradecanoyl-CoA -> CoA + H+ + 1,2-diisotetradecanoyl-sn-glycerol 3-phosphate (12-methyl-tridecanoyl, iso-C14) | cytosol | 2.3.1.51 | 0000000.0.peg.152 | -
isotetradecanoyl-phosphatidate cytidylyltransferase | CTP + H+ + 1,2-diisotetradecanoyl-sn-glycerol 3-phosphate (12-methyl-tridecanoyl, iso-C14) -> CDP-1,2-diisotetradecanoylglycerol (12-methyl-tridecanoyl, iso-C14) + Diphosphate | cytosol | 2.7.7.41 | 0000000.0.peg.2487 | -
isotetradecanoyl-CDPdiacylglycerolsn-glycerol-3-phosphate 3-phosphatidyltransferase | CDP-1,2-diisotetradecanoylglycerol (12-methyl-tridecanoyl, iso-C14) + Glycerol 3-phosphate -> CMP + H+ + Phosphatidylglycerophosphate (12-methyltridecanoyl, iso-C14) | cytosol | 2.7.8.5 | (0000000.0.peg.1895 and 0000000.0.peg.735) or 0000000.0.peg.2120 | -
isotetradecanoyl-Phosphatidylglycerophosphate phosphohydrolase | H2O + Phosphatidylglycerophosphate (12-methyltridecanoyl, iso-C14) -> Phosphatidylglycerol (12-methyltridecanoyl, iso-C14) + phosphate | cytosol | 3.1.3.27 | 0000000.0.peg.2437 | -
isotetradecanoyl-CDPdiacylglycerol-serine O-phosphatidyltransferase | CDP-1,2-diisotetradecanoylglycerol (12-methyl-tridecanoyl, iso-C14) + L-serine -> CMP + H+ + Phosphatidylserine (12-methyl-tridecanoyl, iso-C14) | cytosol | 2.7.8.8 | 0000000.0.peg.227 | -
isotetradecanoyl-phosphatidylserine decarboxylase | H+ + Phosphatidylserine (12-methyl-tridecanoyl, iso-C14) -> CO2 + Phosphatidylethanolamine (12-methyl-tridecanoyl, iso-C14) | cytosol | 4.1.1.65 | 0000000.0.peg.226 | -
isotetradecanoyl-glycerol-3-phosphate O-acyltransferase | Glycerol 3-phosphate + H+ + fa1coa,Iso-C14:0 CoA Isotetradecanoyl-CoA -> 1-isotetradecanoyl-sn-glycerol 3-phosphate (12-methyl-tridecanoyl, iso-C14) + CoA | cytosol | 2.3.1.15 | 0000000.0.peg.1829 and 0000000.0.peg.1854 | -
isopentadecanoyl-1-acylglycerol-3-phosphate O-acyltransferase | 1-isopentadecanoyl-sn-glycerol 3-phosphate (13-methyl-tetradecanoyl, iso-C15) + fa3coa,Iso-C15:0 CoA Isopentadecanoyl-CoA -> CoA + H+ + 1,2-diisopentadecanoyl-sn-glycerol 3-phosphate (13-methyl-tetradecanoyl, iso-C15) | cytosol | 2.3.1.51 | 0000000.0.peg.152 | -
isopentadecanoyl-phosphatidate cytidylyltransferase | CTP + H+ + 1,2-diisopentadecanoyl-sn-glycerol 3-phosphate (13-methyl-tetradecanoyl, iso-C15) -> CDP-1,2-diisopentadecanoylglycerol (13-methyl-tetradecanoyl, iso-C15) + Diphosphate | cytosol | 2.7.7.41 | 0000000.0.peg.2487 | -
isopentadecanoyl-CDPdiacylglycerolsn-glycerol-3-phosphate 3-phosphatidyltransferase | CDP-1,2-diisopentadecanoylglycerol (13-methyl-tetradecanoyl, iso-C15) + Glycerol 3-phosphate -> CMP + H+ + Phosphatidylglycerophosphate (13-methyltetradecanoyl, iso-C15) | cytosol | 2.7.8.5 | (0000000.0.peg.1895 and 0000000.0.peg.735) or 0000000.0.peg.2120 | -
isopentadecanoyl-Phosphatidylglycerophosphate phosphohydrolase | H2O + Phosphatidylglycerophosphate (13-methyltetradecanoyl, iso-C15) -> Phosphatidylglycerol (13-methyltetradecanoyl, iso-C15) + phosphate | cytosol | 3.1.3.27 | 0000000.0.peg.2437 | -
isopentadecanoyl-CDPdiacylglycerol-serine O-phosphatidyltransferase | CDP-1,2-diisopentadecanoylglycerol (13-methyl-tetradecanoyl, iso-C15) + L-serine -> CMP + H+ + Phosphatidylserine (13-methyl-tetradecanoyl, iso-C15) | cytosol | 2.7.8.8 | 0000000.0.peg.227 | -
isopentadecanoyl-phosphatidylserine decarboxylase | H+ + Phosphatidylserine (13-methyl-tetradecanoyl, iso-C15) -> CO2 + Phosphatidylethanolamine (13-methyl-tetradecanoyl, iso-C15) | cytosol | 4.1.1.65 | 0000000.0.peg.226 | -
isopentadecanoyl-glycerol-3-phosphate O-acyltransferase | Glycerol 3-phosphate + H+ + fa3coa,Iso-C15:0 CoA Isopentadecanoyl-CoA -> 1-isopentadecanoyl-sn-glycerol 3-phosphate (13-methyl-tetradecanoyl, iso-C15) + CoA | cytosol | 2.3.1.15 | 0000000.0.peg.1829 and 0000000.0.peg.1854 | -
isoheptadecanoyl-1-acylglycerol-3-phosphate O-acyltransferase | 1-isoheptadecanoyl-sn-glycerol 3-phosphate (15-methyl-hexadecanoyl, iso-C17) + fa11coa, Iso-C17:0 CoA Isoheptadecanoyl-CoA -> CoA + 1,2-diisoheptadecanoyl-sn-glycerol 3-phosphate (15-methyl-hexadecanoyl, iso-C17) | cytosol | 2.3.1.51 | 0000000.0.peg.152 | -
isoheptadecanoyl-phosphatidate cytidylyltransferase | CTP + H+ + 1,2-diisoheptadecanoyl-sn-glycerol 3-phosphate (15-methyl-hexadecanoyl, iso-C17) -> CDP-1,2-diisoheptadecanoylglycerol (15-methyl-hexadecanoyl, iso-C17) + Diphosphate | cytosol | 2.7.7.41 | 0000000.0.peg.2487 | -
isoheptadecanoyl-CDPdiacylglycerolsn-glycerol-3-phosphate 3-phosphatidyltransferase | CDP-1,2-diisoheptadecanoylglycerol (15-methyl-hexadecanoyl, iso-C17) + Glycerol 3-phosphate -> CMP + H+ + Phosphatidylglycerophosphate (15-methyl-hexadecanoyl, iso-C17) | cytosol | 2.7.8.5 | (0000000.0.peg.1895 and 0000000.0.peg.735) or 0000000.0.peg.2120 | -
isoheptadecanoyl-Phosphatidylglycerophosphate phosphohydrolase | H2O + Phosphatidylglycerophosphate (15-methyl-hexadecanoyl, iso-C17) -> Phosphatidylglycerol (15-methyl-hexadecanoyl, iso-C17) + phosphate | cytosol | 3.1.3.27 | 0000000.0.peg.2437 | -
isoheptadecanoyl-CDPdiacylglycerol-serine O-phosphatidyltransferase | CDP-1,2-diisoheptadecanoylglycerol (15-methyl-hexadecanoyl, iso-C17) + L-serine -> CMP + H+ + Phosphatidylserine (15-methyl-hexadecanoyl, iso-C17) | cytosol | 2.7.8.8 | 0000000.0.peg.227 | -
isoheptadecanoyl-phosphatidylserine decarboxylase | H+ + Phosphatidylserine (15-methyl-hexadecanoyl, iso-C17) -> CO2 + Phosphatidylethanolamine (15-methyl-hexadecanoyl, iso-C17) | cytosol | 4.1.1.65 | 0000000.0.peg.226 | -
isoheptadecanoyl-glycerol-3-phosphate O-acyltransferase | Glycerol 3-phosphate + fa11coa, Iso-C17:0 CoA Isoheptadecanoyl-CoA -> 1-isoheptadecanoyl-sn-glycerol 3-phosphate (15-methyl-hexadecanoyl, iso-C17) + CoA | cytosol | 2.3.1.15 | 0000000.0.peg.1829 and 0000000.0.peg.1854 | -
isohexadecanoyl-1-acylglycerol-3-phosphate O-acyltransferase | 1-isohexadecanoyl-sn-glycerol 3-phosphate (14-methyl-pentadecanoyl, iso-C16) + fa6coa,Iso-C16:0 CoA Isohexadecanoyl-CoA -> CoA + H+ + 1,2-diisohexadecanoyl-sn-glycerol 3-phosphate (14-methyl-pentadecanoyl, iso-C16) | cytosol | 2.3.1.51 | 0000000.0.peg.152 | -
isohexadecanoyl-phosphatidate cytidylyltransferase | CTP + H+ + 1,2-diisohexadecanoyl-sn-glycerol 3-phosphate (14-methyl-pentadecanoyl, iso-C16) -> CDP-1,2-diisohexadecanoylglycerol (14-methyl-pentadecanoyl, iso-C16) + Diphosphate | cytosol | 2.7.7.41 | 0000000.0.peg.2487 | -
isohexadecanoyl-CDPdiacylglycerolsn-glycerol-3-phosphate 3-phosphatidyltransferase | CDP-1,2-diisohexadecanoylglycerol (14-methyl-pentadecanoyl, iso-C16) + Glycerol 3-phosphate -> CMP + H+ + Phosphatidylglycerophosphate (14-methylpentadecanoyl, iso-C16) | cytosol | 2.7.8.5 | (0000000.0.peg.1895 and 0000000.0.peg.735) or 0000000.0.peg.2120 | -
isohexadecanoyl-Phosphatidylglycerophosphate phosphohydrolase | H2O + Phosphatidylglycerophosphate (14-methylpentadecanoyl, iso-C16) -> Phosphatidylglycerol (14-methylpentadecanoyl, iso-C16) + phosphate | cytosol | 3.1.3.27 | 0000000.0.peg.2437 | -
isohexadecanoyl-CDPdiacylglycerol-serine O-phosphatidyltransferase | CDP-1,2-diisohexadecanoylglycerol (14-methyl-pentadecanoyl, iso-C16) + L-serine -> CMP + H+ + Phosphatidylserine (14-methyl-pentadecanoyl, iso-C16) | cytosol | 2.7.8.8 | 0000000.0.peg.227 | -
isohexadecanoyl-phosphatidylserine decarboxylase | H+ + Phosphatidylserine (14-methyl-pentadecanoyl, iso-C16) -> CO2 + Phosphatidylethanolamine (14-methyl-pentadecanoyl, iso-C16) | cytosol | 4.1.1.65 | 0000000.0.peg.226 | -
isohexadecanoyl-glycerol-3-phosphate O-acyltransferase | Glycerol 3-phosphate + H+ + fa6coa,Iso-C16:0 CoA Isohexadecanoyl-CoA -> 1-isohexadecanoyl-sn-glycerol 3-phosphate (14-methyl-pentadecanoyl, iso-C16) + CoA | cytosol | 2.3.1.15 | 0000000.0.peg.1829 and 0000000.0.peg.1854 | -
anteisopentadecanoyl-1-acylglycerol-3-phosphate O-acyltransferase | 1-anteisopentadecanoyl-sn-glycerol 3-phosphate (12-methyl-tetradecanoyl, anteiso-C15) + fa4coa,Anteiso-C15:0 CoA Anteisopentadecanoyl-CoA -> CoA + H+ + 1,2-dianteisopentadecanoyl-sn-glycerol 3-phosphate (12-methyl-tetradecanoyl, anteiso-C15) | cytosol | 2.3.1.51 | 0000000.0.peg.152 | -
anteisopentadecanoyl-phosphatidate cytidylyltransferase | CTP + H+ + 1,2-dianteisopentadecanoyl-sn-glycerol 3-phosphate (12-methyl-tetradecanoyl, anteiso-C15) -> CDP-1,2-dianteisopentadecanoylglycerol (12-methyl-tetradecanoyl, anteiso-C15) + Diphosphate | cytosol | 2.7.7.41 | 0000000.0.peg.2487 | -
anteisopentadecanoyl-CDPdiacylglycerolsn-glycerol-3-phosphate 3-phosphatidyltransferase | CDP-1,2-dianteisopentadecanoylglycerol (12-methyl-tetradecanoyl, anteiso-C15) + Glycerol 3-phosphate -> CMP + H+ + Phosphatidylglycerophosphate (12-methyl-tetradecanoyl, anteiso-C15) | cytosol | 2.7.8.5 | (0000000.0.peg.1895 and 0000000.0.peg.735) or 0000000.0.peg.2120 | -
anteisopentadecanoyl-Phosphatidylglycerophosphate phosphohydrolase | H2O + Phosphatidylglycerophosphate (12-methyl-tetradecanoyl, anteiso-C15) -> Phosphatidylglycerol (12-methyl-tetradecanoyl, anteiso-C15) + phosphate | cytosol | 3.1.3.27 | 0000000.0.peg.2437 | -
anteisopentadecanoyl-CDPdiacylglycerol-serine O-phosphatidyltransferase | CDP-1,2-dianteisopentadecanoylglycerol (12-methyl-tetradecanoyl, anteiso-C15) + L-serine -> CMP + H+ + Phosphatidylserine (12-methyl-tetradecanoyl, anteiso-C15) | cytosol | 2.7.8.8 | 0000000.0.peg.227 | -
anteisopentadecanoyl-phosphatidylserine decarboxylase | H+ + Phosphatidylserine (12-methyl-tetradecanoyl, anteiso-C15) -> CO2 + Phosphatidylethanolamine (12-methyl-tetradecanoyl, anteiso-C15) | cytosol | 4.1.1.65 | 0000000.0.peg.226 | -
anteisopentadecanoyl-glycerol-3-phosphate O-acyltransferase | fa4coa,Anteiso-C15:0 CoA Anteisopentadecanoyl-CoA + Glycerol 3-phosphate + H+ -> 1-anteisopentadecanoyl-sn-glycerol 3-phosphate (12-methyl-tetradecanoyl, anteiso-C15) + CoA | cytosol | 2.3.1.15 | 0000000.0.peg.1829 and 0000000.0.peg.1854 | -
anteisoheptadecanoyl-1-acylglycerol-3-phosphate O-acyltransferase | 1-anteisoheptadecanoyl-sn-glycerol 3-phosphate (14-methyl-hexadecanoyl, anteiso-C17) + fa12coa,Anteiso-C17:0 CoA Anteisoheptadecanoyl-CoA -> CoA + 1,2-dianteisoheptadecanoyl-sn-glycerol 3-phosphate (14-methyl-hexadecanoyl, anteiso-C17) | cytosol | 2.3.1.51 | 0000000.0.peg.152 | -
anteisoheptadecanoyl-phosphatidate cytidylyltransferase | CTP + H+ + 1,2-dianteisoheptadecanoyl-sn-glycerol 3-phosphate (14-methyl-hexadecanoyl, anteiso-C17) -> CDP-1,2-dianteisoheptadecanoylglycerol (14-methyl-hexadecanoyl, anteiso-C17) + Diphosphate | cytosol | 2.7.7.41 | 0000000.0.peg.2487 | -
anteisoheptadecanoyl-CDPdiacylglycerolsn-glycerol-3-phosphate 3-phosphatidyltransferase | CDP-1,2-dianteisoheptadecanoylglycerol (14-methyl-hexadecanoyl, anteiso-C17) + Glycerol 3-phosphate -> CMP + H+ + Phosphatidylglycerophosphate (14-methyl-hexadecanoyl, anteiso-C17) | cytosol | 2.7.8.5 | (0000000.0.peg.1895 and 0000000.0.peg.735) or 0000000.0.peg.2120 | -
anteisoheptadecanoyl-Phosphatidylglycerophosphate phosphohydrolase | H2O + Phosphatidylglycerophosphate (14-methyl-hexadecanoyl, anteiso-C17) -> Phosphatidylglycerol (14-methyl-hexadecanoyl, anteiso-C17) + phosphate | cytosol | 3.1.3.27 | 0000000.0.peg.2437 | -
anteisoheptadecanoyl-CDPdiacylglycerol-serine O-phosphatidyltransferase | CDP-1,2-dianteisoheptadecanoylglycerol (14-methyl-hexadecanoyl, anteiso-C17) + L-serine -> CMP + H+ + Phosphatidylserine (14-methyl-hexadecanoyl, anteiso-C17) | cytosol | 2.7.8.8 | 0000000.0.peg.227 | -
anteisoheptadecanoyl-phosphatidylserine decarboxylase | H+ + Phosphatidylserine (14-methyl-hexadecanoyl, anteiso-C17) -> CO2 + Phosphatidylethanolamine (14-methyl-hexadecanoyl, anteiso-C17) | cytosol | 4.1.1.65 | 0000000.0.peg.226 | -
anteisoheptadecanoyl-glycerol-3-phosphate O-acyltransferase | fa12coa,Anteiso-C17:0 CoA Anteisoheptadecanoyl-CoA + Glycerol 3-phosphate -> 1-anteisoheptadecanoyl-sn-glycerol 3-phosphate (14-methyl-hexadecanoyl, anteiso-C17) + CoA | cytosol | 2.3.1.15 | 0000000.0.peg.1829 and 0000000.0.peg.1854 | -
Lysophospholipase L1 (2-acylglycerophosphoethanolamine, n-C12:0) | 1-Acyl-sn-glycero-3-phosphoethanolamine (n-C12:0) + H2O -> laurate + sn-Glycero-3-phosphoethanolamine + H+ | cytosol | 3.1.1.5 | 0000000.0.peg.1350 | -
Lysophospholipase L1 (2-acylglycerophosphoethanolamine, n-C14:0) | 1-Acyl-sn-glycero-3-phosphoethanolamine (n-C14:0) + H2O -> sn-Glycero-3-phosphoethanolamine + H+ + tetradecanoate (n-C14:0) | cytosol | 3.1.1.5 | 0000000.0.peg.1350 | -
Lysophospholipase L1 (2-acylglycerophosphoethanolamine, n-C14:1) | 1-Acyl-sn-glycero-3-phosphoethanolamine (n-C14:1) + H2O -> sn-Glycero-3-phosphoethanolamine + H+ + tetradecenoate (n-C14:1) | cytosol | 3.1.1.5 | 0000000.0.peg.1350 | -
Lysophospholipase L1 (2-acylglycerophosphoethanolamine, n-C16:0) | 1-Acyl-sn-glycero-3-phosphoethanolamine (n-C16:0) + H2O -> sn-Glycero-3-phosphoethanolamine + H+ + Hexadecanoate (n-C16:0) | cytosol | 3.1.1.5 | 0000000.0.peg.1350 | -
Lysophospholipase L1 (2-acylglycerophosphoethanolamine, n-C16:1) | 1-Acyl-sn-glycero-3-phosphoethanolamine (n-C16:1) + H2O -> sn-Glycero-3-phosphoethanolamine + H+ + Hexadecenoate (n-C16:1) | cytosol | 3.1.1.5 | 0000000.0.peg.1350 | -
Lysophospholipase L1 (2-acylglycerophosphoethanolamine, n-C18:0) | 1-Acyl-sn-glycero-3-phosphoethanolamine (n-C18:0) + H2O -> sn-Glycero-3-phosphoethanolamine + H+ + octadecanoate (n-C18:0) | cytosol | 3.1.1.5 | 0000000.0.peg.1350 | -
Lysophospholipase L1 (2-acylglycerophosphoethanolamine, n-C18:1) | 1-Acyl-sn-glycero-3-phosphoethanolamine (n-C18:1) + H2O -> sn-Glycero-3-phosphoethanolamine + H+ + octadecenoate (n-C18:1) | cytosol | 3.1.1.5 | 0000000.0.peg.1350 | -
Lysophospholipase L1 (2-acylglycerophosphoglycerol, n-C12:0) | 1-Acyl-sn-glycero-3-phosphoglycerol (n-C12:0) + H2O -> laurate + Glycerophosphoglycerol + H+ | cytosol | 3.1.1.5 | 0000000.0.peg.1350 | -
Lysophospholipase L1 (2-acylglycerophosphoglycerol, n-C14:0) | 1-Acyl-sn-glycero-3-phosphoglycerol (n-C14:0) + H2O -> Glycerophosphoglycerol + H+ + tetradecanoate (n-C14:0) | cytosol | 3.1.1.5 | 0000000.0.peg.1350 | -
Lysophospholipase L1 (2-acylglycerophosphoglycerol, n-C14:1) | 1-Acyl-sn-glycero-3-phosphoglycerol (n-C14:1) + H2O -> Glycerophosphoglycerol + H+ + tetradecenoate (n-C14:1) | cytosol | 3.1.1.5 | 0000000.0.peg.1350 | -
Lysophospholipase L1 (2-acylglycerophosphoglycerol, n-C16:0) | 1-Acyl-sn-glycero-3-phosphoglycerol (n-C16:0) + H2O -> Glycerophosphoglycerol + H+ + Hexadecanoate (n-C16:0) | cytosol | 3.1.1.5 | 0000000.0.peg.1350 | -
Lysophospholipase L1 (2-acylglycerophosphoglycerol, n-C16:1) | 1-Acyl-sn-glycero-3-phosphoglycerol (n-C16:1) + H2O -> Glycerophosphoglycerol + H+ + Hexadecenoate (n-C16:1) | cytosol | 3.1.1.5 | 0000000.0.peg.1350 | -
Lysophospholipase L1 (2-acylglycerophosphoglycerol, n-C18:0) | 1-Acyl-sn-glycero-3-phosphoglycerol (n-C18:0) + H2O -> Glycerophosphoglycerol + H+ + octadecanoate (n-C18:0) | cytosol | 3.1.1.5 | 0000000.0.peg.1350 | -
Lysophospholipase L1 (2-acylglycerophosphoglycerol, n-C18:1) | 1-Acyl-sn-glycero-3-phosphoglycerol (n-C18:1) + H2O -> Glycerophosphoglycerol + H+ + octadecenoate (n-C18:1) | cytosol | 3.1.1.5 | 0000000.0.peg.1350 | -
Lysophospholipase L2 (2-acylglycerophosphotidate, n-C12:0) | 2-dodecanoyl-sn-glycerol 3-phosphate + H2O -> laurate + Glycerol 3-phosphate + 2 H+ | cytosol | 3.1.1.5 | 0000000.0.peg.1350 | -
glycerol-3-phosphate acyltransferase (C12:0) | Dodecanoyl-ACP (n-C12:0ACP) + Glycerol 3-phosphate -> 1-acyl-sn-glycerol 3-phosphate(2-) + acyl carrier protein | cytosol | 2.3.1.15 | 0000000.0.peg.1829 and 0000000.0.peg.1854 | -
1-tetradecanoyl-sn-glycerol 3-phosphate O-acyltransferase (n-C12:0) | 1-acyl-sn-glycerol 3-phosphate(2-) + Dodecanoyl-ACP (n-C12:0ACP) -> acyl carrier protein + 1,2-didodecanoyl-sn-glycerol 3-phosphate | cytosol | 2.3.1.51 | 0000000.0.peg.152 | -
CDP-diacylglycerol synthetase (n-C12:0) | CTP + H+ + 1,2-didodecanoyl-sn-glycerol 3-phosphate -> CDP-1,2-didodecanoylglycerol + Diphosphate | cytosol | 2.7.7.41 | 0000000.0.peg.2487 | -
Phosphatidylglycerol synthase (n-C12:0) | CDP-1,2-didodecanoylglycerol + Glycerol 3-phosphate -> CMP + H+ + Phosphatidylglycerophosphate (didodecanoyl, n-C12:0) | cytosol | 2.7.8.5 | (0000000.0.peg.1895 and 0000000.0.peg.735) or 0000000.0.peg.2120 | -
phosphatidylglycerol phosphate phosphatase (n-C14:0) | H2O + Phosphatidylglycerophosphate (didodecanoyl, n-C12:0) -> Phosphatidylglycerol (didodecanoyl, n-C12:0) + phosphate | cytosol | 3.1.3.27 | 0000000.0.peg.2437 | -
Phosphatidylserine syntase (n-C12:0) | CDP-1,2-didodecanoylglycerol + L-serine -> CMP + H+ + phosphatidylserine (didodecanoyl, n-C12:0) | cytosol | 2.7.8.8 | 0000000.0.peg.227 | -
Phosphatidylserine decarboxylase (n-C12:0) | H+ + phosphatidylserine (didodecanoyl, n-C12:0) -> CO2 + phosphatidylethanolamine (didodecanoyl, n-C12:0) | cytosol | 4.1.1.65 | 0000000.0.peg.226 | -
Lysophospholipase L1 (2-acylglycerophosphotidate, n-C12:0) | 1-acyl-sn-glycerol 3-phosphate(2-) + H2O -> laurate + Glycerol 3-phosphate + H+ | cytosol | 3.1.1.5 | 0000000.0.peg.1350 | -
glycerol-3-phosphate acyltransferase (C14:0) | Glycerol 3-phosphate + Myristoyl-ACP (n-C14:0ACP) -> 1-tetradecanoyl-sn-glycerol 3-phosphate + acyl carrier protein | cytosol | 2.3.1.15 | 0000000.0.peg.1829 and 0000000.0.peg.1854 | -
1-tetradecanoyl-sn-glycerol 3-phosphate O-acyltransferase (n-C14:0) | 1-tetradecanoyl-sn-glycerol 3-phosphate + Myristoyl-ACP (n-C14:0ACP) -> acyl carrier protein + 1,2-ditetradecanoyl-sn-glycerol 3-phosphate | cytosol | 2.3.1.51 | 0000000.0.peg.152 | -
Lysophospholipase L1 (2-acylglycerophosphotidate, n-C14:0) | 1-tetradecanoyl-sn-glycerol 3-phosphate + H2O -> Glycerol 3-phosphate + H+ + tetradecanoate (n-C14:0) | cytosol | 3.1.1.5 | 0000000.0.peg.1350 | -
glycerol-3-phosphate acyltransferase (C14:1) | Glycerol 3-phosphate + cis-tetradec-7-enoyl-[acyl-carrier protein] (n-C14:1) -> 1-tetradec-7-enoyl-sn-glycerol 3-phosphate + acyl carrier protein | cytosol | 2.3.1.15 | 0000000.0.peg.1829 and 0000000.0.peg.1854 | -
1-tetradec-7-enoyl-sn-glycerol 3-phosphate O-acyltransferase (n-C14:1) | 1-tetradec-7-enoyl-sn-glycerol 3-phosphate + cis-tetradec-7-enoyl-[acyl-carrier protein] (n-C14:1) -> acyl carrier protein + 1,2-ditetradec-7-enoyl-sn-glycerol 3-phosphate | cytosol | 2.3.1.51 | 0000000.0.peg.152 | -
CDP-diacylglycerol synthetase (n-C14:1) | CTP + H+ + 1,2-ditetradec-7-enoyl-sn-glycerol 3-phosphate -> CDP-1,2-ditetradec-7-enoylglycerol + Diphosphate | cytosol | 2.7.7.41 | 0000000.0.peg.2487 | -
Phosphatidylglycerol synthase (n-C14:1) | CDP-1,2-ditetradec-7-enoylglycerol + Glycerol 3-phosphate -> CMP + H+ + Phosphatidylglycerophosphate (ditetradec-7-enoyl, n-C14:1) | cytosol | 2.7.8.5 | (0000000.0.peg.1895 and 0000000.0.peg.735) or 0000000.0.peg.2120 | -
phosphatidylglycerol phosphate phosphatase (n-C14:1) | H2O + Phosphatidylglycerophosphate (ditetradec-7-enoyl, n-C14:1) -> Phosphatidylglycerol (ditetradec-7-enoyl, n-C14:1) + phosphate | cytosol | 3.1.3.27 | 0000000.0.peg.2437 | -
Phosphatidylserine syntase (n-C14:1) | CDP-1,2-ditetradec-7-enoylglycerol + L-serine -> CMP + H+ + phosphatidylserine (ditetradec-7-enoyl, n-C14:1) | cytosol | 2.7.8.8 | 0000000.0.peg.227 | -
Phosphatidylserine decarboxylase (n-C14:1) | H+ + phosphatidylserine (ditetradec-7-enoyl, n-C14:1) -> CO2 + phosphatidylethanolamine (ditetradec-7-enoyl, n-C14:1) | cytosol | 4.1.1.65 | 0000000.0.peg.226 | -
Lysophospholipase L1 (2-acylglycerophosphotidate, n-C14:1) | 1-tetradec-7-enoyl-sn-glycerol 3-phosphate + H2O -> Glycerol 3-phosphate + H+ + tetradecenoate (n-C14:1) | cytosol | 3.1.1.5 | 0000000.0.peg.1350 | -
glycerol-3-phosphate acyltransferase (C16:0) | Glycerol 3-phosphate + Palmitoyl-ACP (n-C16:0ACP) -> 1-hexadecanoyl-sn-glycerol 3-phosphate + acyl carrier protein | cytosol | 2.3.1.15 | 0000000.0.peg.1829 and 0000000.0.peg.1854 | -
1-hexadecanoyl-sn-glycerol 3-phosphate O-acyltransferase (n-C16:0) | 1-hexadecanoyl-sn-glycerol 3-phosphate + Palmitoyl-ACP (n-C16:0ACP) -> acyl carrier protein + 1,2-dihexadecanoyl-sn-glycerol 3-phosphate | cytosol | 2.3.1.51 | 0000000.0.peg.152 | -
Lysophospholipase L1 (2-acylglycerophosphotidate, n-C16:0) | 1-hexadecanoyl-sn-glycerol 3-phosphate + H2O -> Glycerol 3-phosphate + H+ + Hexadecanoate (n-C16:0) | cytosol | 3.1.1.5 | 0000000.0.peg.1350 | -
glycerol-3-phosphate acyltransferase (C16:1) | Glycerol 3-phosphate + cis-hexadec-9-enoyl-[acyl-carrier protein] (n-C16:1) -> 1-hexadec-9-enoyl-sn-glycerol 3-phosphate + acyl carrier protein | cytosol | 2.3.1.15 | 0000000.0.peg.1829 and 0000000.0.peg.1854 | -
1-hexadec-7-enoyl-sn-glycerol 3-phosphate O-acyltransferase (n-C16:1) | 1-hexadec-9-enoyl-sn-glycerol 3-phosphate + cis-hexadec-9-enoyl-[acyl-carrier protein] (n-C16:1) -> acyl carrier protein + 1,2-dihexadec-9-enoyl-sn-glycerol 3-phosphate | cytosol | 2.3.1.51 | 0000000.0.peg.152 | -
CDP-diacylglycerol synthetase (n-C16:1) | CTP + H+ + 1,2-dihexadec-9-enoyl-sn-glycerol 3-phosphate -> CDP-1,2-dihexadec-9-enoylglycerol + Diphosphate | cytosol | 2.7.7.41 | 0000000.0.peg.2487 | -
Phosphatidylglycerol synthase (n-C16:1) | CDP-1,2-dihexadec-9-enoylglycerol + Glycerol 3-phosphate -> CMP + H+ + Phosphatidylglycerophosphate (dihexadec-9-enoyl, n-C16:1) | cytosol | 2.7.8.5 | (0000000.0.peg.1895 and 0000000.0.peg.735) or 0000000.0.peg.2120 | -
phosphatidylglycerol phosphate phosphatase (n-C16:1) | H2O + Phosphatidylglycerophosphate (dihexadec-9-enoyl, n-C16:1) -> Phosphatidylglycerol (dihexadec-9-enoyl, n-C16:1) + phosphate | cytosol | 3.1.3.27 | 0000000.0.peg.2437 | -
Phosphatidylserine syntase (n-C16:1) | CDP-1,2-dihexadec-9-enoylglycerol + L-serine -> CMP + H+ + phosphatidylserine (dihexadec-9-enoyl, n-C16:1) | cytosol | 2.7.8.8 | 0000000.0.peg.227 | -
Phosphatidylserine decarboxylase (n-C16:1) | H+ + phosphatidylserine (dihexadec-9-enoyl, n-C16:1) -> CO2 + phosphatidylethanolamine (dihexadec-9enoyl, n-C16:1) | cytosol | 4.1.1.65 | 0000000.0.peg.226 | -
Lysophospholipase L1 (2-acylglycerophosphotidate, n-C16:1) | 1-hexadec-9-enoyl-sn-glycerol 3-phosphate + H2O -> Glycerol 3-phosphate + H+ + Hexadecenoate (n-C16:1) | cytosol | 3.1.1.5 | 0000000.0.peg.1350 | -
glycerol-3-phosphate acyltransferase (C18:0) | Glycerol 3-phosphate + Octadecanoyl-ACP (n-C18:0ACP) -> 1-octadecanoyl-sn-glycerol 3-phosphate + acyl carrier protein | cytosol | 2.3.1.15 | 0000000.0.peg.1829 and 0000000.0.peg.1854 | -
1-octadecanoyl-sn-glycerol 3-phosphate O-acyltransferase (n-C18:0) | 1-octadecanoyl-sn-glycerol 3-phosphate + Octadecanoyl-ACP (n-C18:0ACP) -> acyl carrier protein + 1,2-dioctadecanoyl-sn-glycerol 3-phosphate | cytosol | 2.3.1.51 | 0000000.0.peg.152 | -
Lysophospholipase L1 (2-acylglycerophosphotidate, n-C18:0) | 1-octadecanoyl-sn-glycerol 3-phosphate + H2O -> Glycerol 3-phosphate + H+ + octadecanoate (n-C18:0) | cytosol | 3.1.1.5 | 0000000.0.peg.1350 | -
glycerol-3-phosphate acyltransferase (C18:1) | Glycerol 3-phosphate + cis-octadec-11-enoyl-[acyl-carrier protein] (n-C18:1) -> 1-octadec-11-enoyl-sn-glycerol 3-phosphate + acyl carrier protein | cytosol | 2.3.1.15 | 0000000.0.peg.1829 and 0000000.0.peg.1854 | -
1-octadec-7-enoyl-sn-glycerol 3-phosphate O-acyltransferase (n-C18:1) | 1-octadec-11-enoyl-sn-glycerol 3-phosphate + cis-octadec-11-enoyl-[acyl-carrier protein] (n-C18:1) -> acyl carrier protein + 1,2-dioctadec-11-enoyl-sn-glycerol 3-phosphate | cytosol | 2.3.1.51 | 0000000.0.peg.152 | -
CDP-diacylglycerol synthetase (n-C18:1) | CTP + H+ + 1,2-dioctadec-11-enoyl-sn-glycerol 3-phosphate -> CDP-1,2-dioctadec-11-enoylglycerol + Diphosphate | cytosol | 2.7.7.41 | 0000000.0.peg.2487 | -
Phosphatidylglycerol synthase (n-C18:1) | CDP-1,2-dioctadec-11-enoylglycerol + Glycerol 3-phosphate -> CMP + H+ + Phosphatidylglycerophosphate (dioctadec-11-enoyl, n-C18:1) | cytosol | 2.7.8.5 | (0000000.0.peg.1895 and 0000000.0.peg.735) or 0000000.0.peg.2120 | -
phosphatidylglycerol phosphate phosphatase (n-C18:1) | H2O + Phosphatidylglycerophosphate (dioctadec-11-enoyl, n-C18:1) -> Phosphatidylglycerol (dioctadec-11-enoyl, n-C18:1) + phosphate | cytosol | 3.1.3.27 | 0000000.0.peg.2437 | -
Phosphatidylserine syntase (n-C18:1) | CDP-1,2-dioctadec-11-enoylglycerol + L-serine -> CMP + H+ + phosphatidylserine (dioctadec-11-enoyl, n-C18:1) | cytosol | 2.7.8.8 | 0000000.0.peg.227 | -
Phosphatidylserine decarboxylase (n-C18:1) | H+ + phosphatidylserine (dioctadec-11-enoyl, n-C18:1) -> CO2 + phosphatidylethanolamine (dioctadec-11-enoyl, n-C18:1) | cytosol | 4.1.1.65 | 0000000.0.peg.226 | -
Lysophospholipase L1 (2-acylglycerophosphotidate, n-C18:1) | 1-octadec-11-enoyl-sn-glycerol 3-phosphate + H2O -> Glycerol 3-phosphate + H+ + octadecenoate (n-C18:1) | cytosol | 3.1.1.5 | 0000000.0.peg.1350 | -
glycerol-3-phosphate dehydrogenase (NAD) | Glycerol 3-phosphate + NAD+ <-> Dihydroxyacetone phosphate + H+ + NADH | cytosol | 1.1.1.94 | 0000000.0.peg.1828 | -
Lysophospholipase L2 (2-acylglycerophosphotidate, n-C14:0) | 2-tetradecanoyl-sn-glycerol 3-phosphate + H2O -> Glycerol 3-phosphate + 2 H+ + tetradecanoate (n-C14:0) | cytosol | 3.1.1.5 | 0000000.0.peg.1350 | -
Lysophospholipase L2 (2-acylglycerophosphotidate, n-C14:1) | 2-tetradec-7-enoyl-sn-glycerol 3-phosphate + H2O -> Glycerol 3-phosphate + 2 H+ + tetradecenoate (n-C14:1) | cytosol | 3.1.1.5 | 0000000.0.peg.1350 | -
Lysophospholipase L2 (2-acylglycerophosphotidate, n-C16:0) | 2-hexadecanoyl-sn-glycerol 3-phosphate + H2O -> Glycerol 3-phosphate + 2 H+ + Hexadecanoate (n-C16:0) | cytosol | 3.1.1.5 | 0000000.0.peg.1350 | -
Lysophospholipase L2 (2-acylglycerophosphotidate, n-C16:1) | 2-hexadec-9-enoyl-sn-glycerol 3-phosphate + H2O -> Glycerol 3-phosphate + 2 H+ + Hexadecenoate (n-C16:1) | cytosol | 3.1.1.5 | 0000000.0.peg.1350 | -
Lysophospholipase L2 (2-acylglycerophosphotidate, n-C18:0) | 2-octadecanoyl-sn-glycerol 3-phosphate + H2O -> Glycerol 3-phosphate + 2 H+ + octadecanoate (n-C18:0) | cytosol | 3.1.1.5 | 0000000.0.peg.1350 | -
Lysophospholipase L2 (2-acylglycerophosphotidate, n-C18:1) | 2-octadec-11-enoyl-sn-glycerol 3-phosphate + H2O -> Glycerol 3-phosphate + 2 H+ + octadecenoate (n-C18:1) | cytosol | 3.1.1.5 | 0000000.0.peg.1350 | -
Lysophospholipase L2 (2-acylglycerophosphoethanolamine, n-C12:0) | 2-Acyl-sn-glycero-3-phosphoethanolamine (n-C12:0) + H2O -> laurate + sn-Glycero-3-phosphoethanolamine + H+ | cytosol | 3.1.1.5 | 0000000.0.peg.1350 | -
Lysophospholipase L2 (2-acylglycerophosphoethanolamine, n-C14:0) | 2-Acyl-sn-glycero-3-phosphoethanolamine (n-C14:0) + H2O -> sn-Glycero-3-phosphoethanolamine + H+ + tetradecanoate (n-C14:0) | cytosol | 3.1.1.5 | 0000000.0.peg.1350 | -
Lysophospholipase L2 (2-acylglycerophosphoethanolamine, n-C14:1) | 2-Acyl-sn-glycero-3-phosphoethanolamine (n-C14:1) + H2O -> sn-Glycero-3-phosphoethanolamine + H+ + tetradecenoate (n-C14:1) | cytosol | 3.1.1.5 | 0000000.0.peg.1350 | -
Lysophospholipase L2 (2-acylglycerophosphoethanolamine, n-C16:0) | 2-Acyl-sn-glycero-3-phosphoethanolamine (n-C16:0) + H2O -> sn-Glycero-3-phosphoethanolamine + H+ + Hexadecanoate (n-C16:0) | cytosol | 3.1.1.5 | 0000000.0.peg.1350 | -
Lysophospholipase L2 (2-acylglycerophosphoethanolamine, n-C16:1) | 2-Acyl-sn-glycero-3-phosphoethanolamine (n-C16:1) + H2O -> sn-Glycero-3-phosphoethanolamine + H+ + Hexadecenoate (n-C16:1) | cytosol | 3.1.1.5 | 0000000.0.peg.1350 | -
Lysophospholipase L2 (2-acylglycerophosphoethanolamine, n-C18:0) | 2-Acyl-sn-glycero-3-phosphoethanolamine (n-C18:0) + H2O -> sn-Glycero-3-phosphoethanolamine + H+ + octadecanoate (n-C18:0) | cytosol | 3.1.1.5 | 0000000.0.peg.1350 | -
Lysophospholipase L2 (2-acylglycerophosphoethanolamine, n-C18:1) | 2-Acyl-sn-glycero-3-phosphoethanolamine (n-C18:1) + H2O -> sn-Glycero-3-phosphoethanolamine + H+ + octadecenoate (n-C18:1) | cytosol | 3.1.1.5 | 0000000.0.peg.1350 | -
Lysophospholipase L2 (2-acylglycerophosphoglycerol, n-C12:0) | 2-Acyl-sn-glycero-3-phosphoglycerol (n-C12:0) + H2O -> laurate + Glycerophosphoglycerol + H+ | cytosol | 3.1.1.5 | 0000000.0.peg.1350 | -
Lysophospholipase L2 (2-acylglycerophosphoglycerol, n-C14:0) | 2-Acyl-sn-glycero-3-phosphoglycerol (n-C14:0) + H2O -> Glycerophosphoglycerol + H+ + tetradecanoate (n-C14:0) | cytosol | 3.1.1.5 | 0000000.0.peg.1350 | -
Lysophospholipase L2 (2-acylglycerophosphoglycerol, n-C14:1) | 2-Acyl-sn-glycero-3-phosphoglycerol (n-C14:1) + H2O -> Glycerophosphoglycerol + H+ + tetradecenoate (n-C14:1) | cytosol | 3.1.1.5 | 0000000.0.peg.1350 | -
Lysophospholipase L2 (2-acylglycerophosphoglycerol, n-C16:0) | 2-Acyl-sn-glycero-3-phosphoglycerol (n-C16:0) + H2O -> Glycerophosphoglycerol + H+ + Hexadecanoate (n-C16:0) | cytosol | 3.1.1.5 | 0000000.0.peg.1350 | -
Lysophospholipase L2 (2-acylglycerophosphoglycerol, n-C16:1) | 2-Acyl-sn-glycero-3-phosphoglycerol (n-C16:1) + H2O -> Glycerophosphoglycerol + H+ + Hexadecenoate (n-C16:1) | cytosol | 3.1.1.5 | 0000000.0.peg.1350 | -
Lysophospholipase L2 (2-acylglycerophosphoglycerol, n-C18:0) | 2-Acyl-sn-glycero-3-phosphoglycerol (n-C18:0) + H2O -> Glycerophosphoglycerol + H+ + octadecanoate (n-C18:0) | cytosol | 3.1.1.5 | 0000000.0.peg.1350 | -
Lysophospholipase L2 (2-acylglycerophosphoglycerol, n-C18:1) | 2-Acyl-sn-glycero-3-phosphoglycerol (n-C18:1) + H2O -> Glycerophosphoglycerol + H+ + octadecenoate (n-C18:1) | cytosol | 3.1.1.5 | 0000000.0.peg.1350 | -

Genes: 0000000.0.peg.880, 0000000.0.peg.152, 0000000.0.peg.1826, 0000000.0.peg.728, 0000000.0.peg.2487, 0000000.0.peg.1829, 0000000.0.peg.1854, 0000000.0.peg.1828, 0000000.0.peg.1350, 0000000.0.peg.2437, 0000000.0.peg.1895, 0000000.0.peg.735, 0000000.0.peg.2120, 0000000.0.peg.226, 0000000.0.peg.227

Subsystem: Glycerophospholipid metabolism